Model Exported from COBRA Toolbox (emilpaulitz/PCM): porphyrin and chlorophyll metabolism
Organism: an organism or community that the file does not name
32 reactions and 54 genes.

1. chlorophyllide-a:NADP+ oxidoreductase, EC 1.3.1.75
   NADPH + Divinyl chlorophyllide a <-> NADP+ + H+, proton + Chlorophyllide a  (chloroplast)
   Genes: H0E87_015153

2. Chlorophyllide-a:NADP+ 7,8-oxidoreductase, EC 1.3.1.33
   NADP+ + Chlorophyllide a <-> NADPH + H+, proton + Protochlorophyllide  (chloroplast)
   Genes: H0E87_000437 or H0E87_022831 or lcl_JACEGQ020000013.1_prot_KAH8490441.1_1505

3. L-glutamate-semialdehyde: NADP+ oxidoreductase(L-glutamyl-tRNA(Glu)-forming), EC 1.2.1.70
   NADPH + H+, proton + L-Glutamyl-tRNA(Glu) <-> NADP+ + tRNA(Glu) + S-4-Amino-5-oxopentanoate  (chloroplast)
   Genes: H0E87_004555 or H0E87_017549

4. (S)-4-Amino-5-oxopentanoate 4,5-aminomutase, EC 5.4.3.8
   S-4-Amino-5-oxopentanoate -> 5-Aminolevulinate  (chloroplast)
   Genes: H0E87_025605 or lcl_JACEGQ020000012.1_prot_KAH8492807.1_474 or lcl_JACEGQ020000015.1_prot_KAH8486655.1_465 or lcl_JACEGQ020000015.1_prot_KAH8486656.1_466

5. porphobilinogen synthase, EC 4.2.1.24
   2 5-Aminolevulinate -> 2 H2O, water + H+, proton + Porphobilinogen  (chloroplast)
   Genes: H0E87_004350 or lcl_JACEGQ020000002.1_prot_KAH8515893.1_1004 or lcl_JACEGQ020000002.1_prot_KAH8515894.1_1005

6. uroporphyrinogen I synthetase d0, EC 2.5.1.61
   H2O, water + 4 Porphobilinogen -> 4 Ammonia + Hydroxymethylbilane  (chloroplast)
   Genes: H0E87_010206 or H0E87_014375

7. URO-synthase_d0, EC 4.2.1.75
   Hydroxymethylbilane <-> H2O, water + Uroporphyrinogen_III  (chloroplast)

8. Mg-protoporphyrin IX magnesio-lyase d0, EC 6.6.1.1
   H2O, water + Adenosine 5-triphosphate + Magnesium_cation + Protoporphyrin <-> Adenosine 5-diphosphate + Orthophosphate + 3 H+, proton + Magnesium_protoporphyrin  (chloroplast)
   Genes: ((lcl_JACEGQ020000009.1_prot_KAH8499003.1_1318 or lcl_JACEGQ020000009.1_prot_KAH8499004.1_1319) and (lcl_JACEGQ020000004.1_prot_KAH8511758.1_1933 or lcl_JACEGQ020000011.1_prot_KAH8493823.1_575) and (lcl_JACEGQ020000006.1_prot_KAH8506554.1_2619 or lcl_JACEGQ020000016.1_prot_KAH8485586.1_975)) or ((lcl_JACEGQ020000009.1_prot_KAH8499003.1_1318 or lcl_JACEGQ020000009.1_prot_KAH8499004.1_1319) and (lcl_JACEGQ020000006.1_prot_KAH8506554.1_2619 or lcl_JACEGQ020000016.1_prot_KAH8485586.1_975) and (lcl_JACEGQ020000004.1_prot_KAH8511758.1_1933 or lcl_JACEGQ020000011.1_prot_KAH8493823.1_575 or lcl_JACEGQ020000011.1_prot_KAH8493824.1_574))

9. chlorophyllide-a:NADP+ 7,8-oxidoreductase, EC 1.3.1.33
   NADP+ + Divinyl chlorophyllide a <-> NADPH + 3 H+, proton + Divinylprotochlorophyllide  (chloroplast)
   Genes: H0E87_000437 or H0E87_022831 or lcl_JACEGQ020000013.1_prot_KAH8490441.1_1505

10. chlorophyllide-a:NADP+ oxidoreductase, EC 1.3.1.75
   NADPH + H+, proton + Divinylprotochlorophyllide -> NADP+ + Protochlorophyllide  (chloroplast)
   Genes: H0E87_015153

11. chlorophyllide-a,NADPH:oxygen 7(1)-oxidoreductase (hydroxylating), EC 1.14.13.122
   NADPH + O2, oxygen + H+, proton + Chlorophyllide a -> H2O, water + NADP+ + 7(1)-Hydroxychlorophyllide_a  (chloroplast)
   Genes: H0E87_004356 or H0E87_010892

12. chlorophyllase, EC 3.1.1.14
   H2O, water + [PR010401] Chlorophyll_a <-> H+, proton + Chlorophyllide a + [PR010401] Phytol  (chloroplast)
   Genes: H0E87_018774

13. 7(1)-hydroxychlorophyllide-a,NADPH:oxygen 7(1)-oxidoreductase, EC 1.14.13.122
   NADPH + O2, oxygen + H+, proton + 7(1)-Hydroxychlorophyllide_a -> 2 H2O, water + NADP+ + Chlorophyllide_b  (chloroplast)
   Genes: H0E87_004356 or H0E87_010892

14. chlorophyllase, EC 3.1.1.14
   H2O, water + [PR010401] Chlorophyll_b <-> 2 H+, proton + Chlorophyllide_b + [PR010401] Phytol  (chloroplast)
   Genes: H0E87_018774

15. chlorophyllide-a oxygenase, EC 1.14.13.122
   2 NADPH + 2 O2, oxygen + 2 H+, proton + Chlorophyllide a -> 3 H2O, water + 2 NADP+ + Chlorophyllide_b  (chloroplast)
   Genes: H0E87_004356 or H0E87_010892

16. 7-hydroxymethyl chlorophyll a reductase, EC 1.17.7.2
   2 H+, proton + 2 Reduced ferredoxin + 7(1)-Hydroxychlorophyll_a <-> H2O, water + 2 Oxidized ferredoxin + [PR010401] Chlorophyll_a  (chloroplast)
   Genes: lcl_JACEGQ020000010.1_prot_KAH8495512.1_604

17. Fe(II):oxygen oxidoreductase;, EC 1.16.3.1
   O2, oxygen + 4 H+, proton + 4 Fe2+ <-> 2 H2O, water + 4 Fe3+  (chloroplast)
   Genes: H0E87_012955 or H0E87_016232 or H0E87_019539 or H0E87_026553

18. chlorophyll synthase, EC 2.5.1.62
   H+, proton + Chlorophyllide a + [PR010401] Phytyl_diphosphate <-> Diphosphate, Pyrophosphate + [PR010401] Chlorophyll_a  (chloroplast)
   Genes: H0E87_012968 or lcl_JACEGQ020000016.1_prot_KAH8484880.1_268

19. chlorophyll synthase, EC 2.5.1.62
   2 H+, proton + [PR010401] Phytyl_diphosphate + Chlorophyllide_b <-> Diphosphate, Pyrophosphate + [PR010401] Chlorophyll_b  (chloroplast)
   Genes: H0E87_012968 or lcl_JACEGQ020000016.1_prot_KAH8484880.1_268

20. chlorophyllide b reductase d0, EC 1.1.1.294
   NAD+ + 7(1)-Hydroxychlorophyll_a <-> NADH + [PR010401] Chlorophyll_b  (chloroplast)
   Genes: lcl_JACEGQ020000008.1_prot_KAH8501984.1_2430 or lcl_JACEGQ020000008.1_prot_KAH8501985.1_2431 or lcl_JACEGQ020000008.1_prot_KAH8501986.1_2432

21. chlorophyllide b reductase d0, EC 1.1.1.294
   NADP+ + 7(1)-Hydroxychlorophyll_a <-> NADPH + [PR010401] Chlorophyll_b  (chloroplast)
   Genes: lcl_JACEGQ020000008.1_prot_KAH8501984.1_2430 or lcl_JACEGQ020000008.1_prot_KAH8501985.1_2431 or lcl_JACEGQ020000008.1_prot_KAH8501986.1_2432

22. chlorophyllide b reductase d0, EC 1.1.1.294
   NAD+ + 7(1)-Hydroxychlorophyllide_a <-> NADH + H+, proton + Chlorophyllide_b  (chloroplast)
   Genes: lcl_JACEGQ020000008.1_prot_KAH8501984.1_2430 or lcl_JACEGQ020000008.1_prot_KAH8501985.1_2431 or lcl_JACEGQ020000008.1_prot_KAH8501986.1_2432

23. uroporphyrinogen III decarboxylase d0, EC 4.1.1.37
   4 H+, proton + Uroporphyrinogen_III -> 4 CO2, carbon dioxide + Coproporphyrinogen_III  (chloroplast)
   Genes: H0E87_030817 or lcl_JACEGQ020000001.1_prot_KAH8518706.1_673 or lcl_JACEGQ020000001.1_prot_KAH8518722.1_689 or lcl_JACEGQ020000019.1_prot_KAH8480708.1_804

24. coproporphyrinogen III oxidase d0, EC 1.3.3.3
   O2, oxygen + 2 H+, proton + Coproporphyrinogen_III -> 2 H2O, water + 2 CO2, carbon dioxide + Protoporphyrinogen_IX  (chloroplast)
   Genes: H0E87_020261 or lcl_JACEGQ020000011.1_prot_KAH8493449.1_199

25. protoporphyrinogen-IX:oxygen oxidoreductase, EC 1.3.3.4
   3 O2, oxygen + Protoporphyrinogen_IX -> 3 Hydrogen peroxide + Protoporphyrin  (chloroplast)
   Genes: H0E87_005172 or lcl_JACEGQ020000014.1_prot_KAH8488951.1_1170

26. protoheme ferro-lyase (protoporphyrin-forming), EC 4.98.1.1
   Protoporphyrin + Fe2+ <-> 2 H+, proton + Heme  (chloroplast)
   Genes: lcl_JACEGQ020000019.1_prot_KAH8479857.1_1300 or lcl_JACEGQ020000019.1_prot_KAH8479858.1_1301 or lcl_JACEGQ020000019.1_prot_KAH8479859.1_1302

27. magnesium-protoporphyrin IX monomethyl ester (oxidative) cyclase, EC 1.14.13.81
   NADPH + O2, oxygen + H+, proton + Magnesium protoporphyrin monomethyl ester -> H2O, water + NADP+ + 13(1)-Hydroxy-magnesium-protoporphyrin IX 13-monomethyl ester  (chloroplast)
   Genes: H0E87_013564 or lcl_JACEGQ020000006.1_prot_KAH8506812.1_2877 or lcl_JACEGQ020000016.1_prot_KAH8485909.1_1298 or lcl_JACEGQ020000016.1_prot_KAH8485910.1_1299 or lcl_JACEGQ020000016.1_prot_KAH8485911.1_1300

28. magnesium-protoporphyrin IX monomethyl ester (oxidative) cyclase, EC 1.14.13.81
   NADPH + O2, oxygen + H+, proton + 13(1)-Hydroxy-magnesium-protoporphyrin IX 13-monomethyl ester -> 2 H2O, water + NADP+ + 13(1)-Oxo-magnesium-protoporphyrin IX 13-monomethyl ester  (chloroplast)
   Genes: H0E87_013564 or lcl_JACEGQ020000006.1_prot_KAH8506812.1_2877 or lcl_JACEGQ020000016.1_prot_KAH8485909.1_1298 or lcl_JACEGQ020000016.1_prot_KAH8485910.1_1299 or lcl_JACEGQ020000016.1_prot_KAH8485911.1_1300

29. magnesium-protoporphyrin IX monomethyl ester (oxidative) cyclase, EC 1.14.13.81
   NADPH + O2, oxygen + 13(1)-Oxo-magnesium-protoporphyrin IX 13-monomethyl ester -> 2 H2O, water + NADP+ + Divinylprotochlorophyllide  (chloroplast)
   Genes: H0E87_013564 or lcl_JACEGQ020000006.1_prot_KAH8506812.1_2877 or lcl_JACEGQ020000016.1_prot_KAH8485909.1_1298 or lcl_JACEGQ020000016.1_prot_KAH8485910.1_1299 or lcl_JACEGQ020000016.1_prot_KAH8485911.1_1300

30. chlorophyllide b reductase d0, EC 1.1.1.294
   NADP+ + 7(1)-Hydroxychlorophyllide_a <-> NADPH + H+, proton + Chlorophyllide_b  (chloroplast)
   Genes: lcl_JACEGQ020000008.1_prot_KAH8501984.1_2430 or lcl_JACEGQ020000008.1_prot_KAH8501985.1_2431 or lcl_JACEGQ020000008.1_prot_KAH8501986.1_2432

31. S-adenosyl-L-methionine:magnesium-protoporphyrin-IX O-methyltransferase, EC 2.1.1.11
   S-Adenosylmethionine + Magnesium_protoporphyrin <-> Adenosylhomocysteine + Magnesium protoporphyrin monomethyl ester  (chloroplast)
   Genes: H0E87_022126 or lcl_JACEGQ020000012.1_prot_KAH8492765.1_432 or lcl_JACEGQ020000012.1_prot_KAH8492766.1_433

32. glutamate-tRNA synthetase, EC 6.1.1.17
   Adenosine 5-triphosphate + Glutamate + tRNA(Glu) -> Diphosphate, Pyrophosphate + Adenosine 5-monophosphate + L-Glutamyl-tRNA(Glu)  (chloroplast)

Genes: H0E87_025605, lcl_JACEGQ020000012.1_prot_KAH8492807.1_474, lcl_JACEGQ020000015.1_prot_KAH8486655.1_465, lcl_JACEGQ020000015.1_prot_KAH8486656.1_466, H0E87_005172, lcl_JACEGQ020000014.1_prot_KAH8488951.1_1170, H0E87_000437, H0E87_022831, lcl_JACEGQ020000013.1_prot_KAH8490441.1_1505, H0E87_004555, H0E87_017549, H0E87_022126, lcl_JACEGQ020000012.1_prot_KAH8492765.1_432, lcl_JACEGQ020000012.1_prot_KAH8492766.1_433, H0E87_015153, H0E87_004356, H0E87_010892, H0E87_004350, lcl_JACEGQ020000002.1_prot_KAH8515893.1_1004, lcl_JACEGQ020000002.1_prot_KAH8515894.1_1005, H0E87_010206, H0E87_014375, H0E87_030817, lcl_JACEGQ020000001.1_prot_KAH8518706.1_673, lcl_JACEGQ020000001.1_prot_KAH8518722.1_689, lcl_JACEGQ020000019.1_prot_KAH8480708.1_804, H0E87_020261, lcl_JACEGQ020000011.1_prot_KAH8493449.1_199, lcl_JACEGQ020000009.1_prot_KAH8499003.1_1318, lcl_JACEGQ020000009.1_prot_KAH8499004.1_1319, lcl_JACEGQ020000004.1_prot_KAH8511758.1_1933, lcl_JACEGQ020000011.1_prot_KAH8493823.1_575, lcl_JACEGQ020000006.1_prot_KAH8506554.1_2619, lcl_JACEGQ020000016.1_prot_KAH8485586.1_975, lcl_JACEGQ020000011.1_prot_KAH8493824.1_574, H0E87_013564, lcl_JACEGQ020000006.1_prot_KAH8506812.1_2877, lcl_JACEGQ020000016.1_prot_KAH8485909.1_1298, lcl_JACEGQ020000016.1_prot_KAH8485910.1_1299, lcl_JACEGQ020000016.1_prot_KAH8485911.1_1300, H0E87_012968, lcl_JACEGQ020000016.1_prot_KAH8484880.1_268, H0E87_018774, lcl_JACEGQ020000008.1_prot_KAH8501984.1_2430, lcl_JACEGQ020000008.1_prot_KAH8501985.1_2431, lcl_JACEGQ020000008.1_prot_KAH8501986.1_2432, lcl_JACEGQ020000010.1_prot_KAH8495512.1_604, H0E87_012955, H0E87_016232, H0E87_019539, H0E87_026553, lcl_JACEGQ020000019.1_prot_KAH8479857.1_1300, lcl_JACEGQ020000019.1_prot_KAH8479858.1_1301, lcl_JACEGQ020000019.1_prot_KAH8479859.1_1302